phaeogem Phytophthora infestans: phospholipid remodeling (phosphatidylcholine, yeast)
Organism: Phytophthora infestans
3 reactions and 33 genes.

- a phosphatidylcholine + a 1,2-diacyl-sn-glycerol -> a triacyl-sn-glycerol + a 2-lysophosphatidylcholine in the cytosol. RXN-1641, encoded by (PITG_11965T0) or (PITG_09284T0) or (PITG_06892T0).
- 1,2-dipalmitoyl-sn-glycero-3-phosphocholine + H2O -> 1-palmitoyl-sn-glycero-3-phosphocholine + palmitate + H+ in the cytosol. phospholipase A2, encoded by (PITG_21995T0 and PITG_09954T0 and PITG_03002T0 and PITG_19790T0 and PITG_02766T0) or (PITG_07638T0 and PITG_14669T0) or (PITG_12517T0) or (PITG_12145T0 and PITG_03525T0 and PITG_12144T0) or (PITG_03002T0 and PITG_02766T0 and PITG_19790T0 and PITG_21995T0) or (PITG_15677T0) or (PITG_05413T0 and PITG_17811T0 and PITG_05414T0 and PITG_05419T0 and PITG_05415T0) or (PITG_19154T0) or (PITG_11120T0) or (PITG_08777T0).
- palmitoyl-CoA + 1-palmitoyl-sn-glycero-3-phosphocholine <-> 1,2-dipalmitoyl-sn-glycero-3-phosphocholine + CoA in the cytosol. RXN-15066, encoded by (PITG_02011T0) or (PITG_18374T0) or (PITG_17082T0 and PITG_01170T0) or (PITG_07077T0) or (PITG_01332T0 and PITG_01330T0) or (PITG_07074T0) or (PITG_00072T0) or (PITG_07076T0).